One subsystem of 2702.335 (emmamglass/bacterialvaginosis_interactions), a genome-scale metabolic model of Gardnerella vaginalis: 4 reactions and 7 genes.
The model file names no subsystems; reactions are grouped by the subsystem or pathway that their identifiers have in BiGG, VMH, KEGG or MetaCyc, so a group may be only a fragment of its pathway.
Identifiers like blo:BL1356 are KEGG genes, often of other species, which seem to stand in for this genome's matching genes.

1. Udp-N-Acetylmuramoyl-L-Alanyl-D-Glutamate:(L)-Meso-2,6-Diaminoheptanedioate Gamma-Ligase (Adp-Forming), EC 6.3.2.13
   meso-2,6-Diaminopimelate + ATP + UDP-N-acetylmuramoyl-L-alanyl-D-glutamate -> UDP-N-acetylmuramoyl-L-alanyl-D-gamma-glutamyl-meso-2-6-diaminopimelate + ADP + Phosphate + H+  (cytosol)
   Genes: blo:BL1356 or mfi:DSM1535_2423 or sclf:BB341_21610

2. UDP-N-acetylmuramoyl-L-alanyl-D-glutamyl-meso-2,6-diaminopimeloyl-D-alanyl-D-alanine synthetase, EC 6.3.2.10, 6.3.2.15
   Ala-Ala + UDP-N-acetylmuramoyl-L-alanyl-D-gamma-glutamyl-meso-2-6-diaminopimelate + ATP <-> UDP-N-acetylmuramoyl-L-alanyl-D-glutamyl-6-carboxy-L-lysyl-D-alanyl- D-alanine + ADP + Phosphate + H+  (cytosol)
   Genes: slac:SKTS_14590 or gva:HMPREF0424_1105

3. N-Succinyl-LL-2,6-diaminoheptanedioate amidohydrolase, EC 3.5.1.18
   N-Succinyl-L-2,6-diaminopimelate + H2O <-> LL-2,6-Diaminopimelate + Succinate  (cytosol)
   Genes: sgo:SGO_0459

4. Acetyl-L,L-diaminopimelate aminotransferase, EC 2.6.1.-
   N-acetyl-LL-2,6-diaminopimelate + 2-Oxoglutarate <-> L-2-Acetamido-6-oxopimelate + L-Glutamate  (cytosol)
   Genes: pta:HPL003_26055

Subsystem: Lysine biosynthesis